Path2Models BMID000000141928: Benzoate degradation
Organism: Pelagibacter ubique (strain HTCC1062)
2 reactions and 2 genes.
The model assigns no subsystems; reactions are grouped by the KEGG pathway of their KEGG reaction, so a group may be only a fragment of its pathway. Arrows are two-way because the pipeline did not curate directions.

1. Acetyl-CoA:acetyl-CoA C-acetyltransferase, EC 2.3.1.16, 2.3.1.9
   CoA + acetoacetyl-CoA(4-) <=> 2 acetyl-CoA(4-)  (intracellular)
   Genes: SAR11_RS02155

2. (S)-3-Hydroxybutanoyl-CoA:NADP+ oxidoreductase, EC 1.1.1.157, 1.1.1.35
   H(+) + acetoacetyl-CoA(4-) + NADPH <=> (S)-3-hydroxybutanoyl-CoA(4-) + NADP(+)  (intracellular)
   Genes: SAR11_RS06675